Glyoxylate and dicarboxylate metabolism - Dactylosporangium vinaceum NRRL B-16293
KEGG pathway dmat00630
Organism: Dactylosporangium vinaceum NRRL B-16293 (Prokaryotes > Bacteria > Actinomycetota > Dactylosporangium)
The steps and any description are KEGG's general ones. This genome's genes are matched to them by orthology.
Class: Metabolism > Carbohydrate metabolism

## Glyoxylate cycle (module M00012, complete in this genome)
(1) Acetyl-CoA + Oxaloacetate <=> Citrate. Citrate + CoA <=> Acetyl-CoA + H2O + Oxaloacetate (R00351, EC 2.3.3.1). Catalysed by citrate synthase: Dmats_11110, Dmats_28005, Dmats_40235, Dmats_45195.
(2) Citrate <=> cis-Aconitate. Citrate <=> cis-Aconitate + H2O (R01325, EC 4.2.1.3). Catalysed by aconitate hydratase: Dmats_09925.
(3) cis-Aconitate <=> Isocitrate. Isocitrate <=> cis-Aconitate + H2O (R01900, EC 4.2.1.3). Catalysed by aconitate hydratase: Dmats_09925.
(4) Isocitrate => Glyoxylate. Isocitrate <=> Succinate + Glyoxylate (R00479, EC 4.1.3.1). Catalysed by isocitrate/methylisocitrate lyase: aceA (Dmats_23505).
(5) Acetyl-CoA + Glyoxylate <=> (S)-Malate. (S)-Malate + CoA <=> Acetyl-CoA + H2O + Glyoxylate (R00472, EC 2.3.3.9). Catalysed by malate synthase: aceB (Dmats_11450), aceB (Dmats_23500).
(6) (S)-Malate <=> Oxaloacetate. (S)-Malate + NAD+ <=> Oxaloacetate + NADH + H+ (R00342, EC 1.1.1.37). Catalysed by malate dehydrogenase: Dmats_23230.

## Propanoyl-CoA metabolism, propanoyl-CoA => succinyl-CoA (module M00741, partly present)
(1) Propanoyl-CoA => (S)-Methylmalonyl-CoA. ATP + Propanoyl-CoA + HCO3- <=> ADP + Orthophosphate + (S)-Methylmalonyl-CoA (R01859, EC 6.4.1.3). Catalysed by acetyl-CoA/propionyl-CoA/long-chain acyl-CoA carboxylase, biotin carboxylase, biotin carboxyl carrier protein: Dmats_04470; propionyl-CoA/long-chain acyl-CoA carboxylase carboxyl transferase subunit: Dmats_04510.
(2) (S)-Methylmalonyl-CoA => (R)-Methylmalonyl-CoA. (R)-Methylmalonyl-CoA <=> (S)-Methylmalonyl-CoA (R02765, EC 5.1.99.1). Catalysed by methylmalonyl-CoA/ethylmalonyl-CoA epimerase: mce (Dmats_07130).
(3) (R)-Methylmalonyl-CoA <=> Succinyl-CoA (R00833, EC 5.4.99.2). Catalysed by methylmalonyl-CoA mutase: scpA (Dmats_12825), Dmats_12830.

## Further reactions
  Acetyl-CoA => Acetoacetyl-CoA. 2 Acetyl-CoA <=> CoA + Acetoacetyl-CoA (R00238, EC 2.3.1.16, 2.3.1.9). Catalysed by acetyl-CoA C-acetyltransferase: Dmats_07135, Dmats_14060, Dmats_14065, Dmats_17085, Dmats_17100, Dmats_22965, Dmats_43680, Dmats_46720.
  (2S)-Ethylmalonyl-CoA <=> (2R)-Ethylmalonyl-CoA (R09979, EC 5.1.99.1). Catalysed by methylmalonyl-CoA/ethylmalonyl-CoA epimerase: mce.
  (2R)-Ethylmalonyl-CoA <=> (2S)-Methylsuccinyl-CoA (R09292, EC 5.4.99.63). Catalysed by ethylmalonyl-CoA mutase: Dmats_06930.
  2-Phosphoglycolate => Glycolate. 2-Phosphoglycolate + H2O <=> Glycolate + Orthophosphate (R01334, EC 3.1.3.18). Catalysed by phosphoglycolate phosphatase: Dmats_45300.
  Glycolate + Oxygen <=> Glyoxylate + Hydrogen peroxide (R00475, EC 1.1.3.15). Catalysed by glycolate dehydrogenase FAD-linked subunit: Dmats_02470, Dmats_11445; glycolate dehydrogenase iron-sulfur subunit: Dmats_11435.
  Hydrogen peroxide => Oxygen. 2 Hydrogen peroxide <=> Oxygen + 2 H2O (R00009, EC 1.11.1.6). Catalysed by catalase: Dmats_23700.
  Glycine => L-Serine. 5,10-Methylenetetrahydrofolate + Glycine + H2O <=> Tetrahydrofolate + L-Serine (R00945, EC 2.1.2.1). Catalysed by glycine hydroxymethyltransferase: Dmats_06845, Dmats_07430, Dmats_13710.
  Glycine => Ammonia. Glycine + Tetrahydrofolate + NAD+ <=> 5,10-Methylenetetrahydrofolate + Ammonia + CO2 + NADH + H+ (R01221, EC 1.4.1.27). Catalysed by glycine cleavage system P protein (glycine dehydrogenase): gcvP (Dmats_30935); dihydrolipoyl dehydrogenase: lpdA (Dmats_39055), lpdA (Dmats_39480); glycine cleavage system T protein (aminomethyltransferase): gcvT (Dmats_39465); glycine cleavage system H protein: gcvH (Dmats_30980).
  Formate <=> CO2. Formate + NAD+ <=> H+ + CO2 + NADH (R00519, EC 1.17.1.9). Catalysed by formate dehydrogenase major subunit: Dmats_29590.
  2-Oxoglutarate + Glyoxylate => 2-Hydroxy-3-oxoadipate. 2-Hydroxy-3-oxoadipate + CO2 <=> 2-Oxoglutarate + Glyoxylate (R00474, EC 2.2.1.5). Catalysed by multifunctional 2-oxoglutarate metabolism enzyme: Dmats_06100.
  Glycolate => Glyoxylate. Glycolate + Acceptor <=> Glyoxylate + Reduced acceptor (R00476, EC 1.1.99.14). Catalysed by glycolate dehydrogenase FAD-linked subunit: Dmats_02470, Dmats_11445; glycolate dehydrogenase iron-sulfur subunit: Dmats_11435.
  L-Glutamate => L-Glutamine. ATP + L-Glutamate + Ammonia <=> ADP + Orthophosphate + L-Glutamine (R00253, EC 6.3.1.2). Catalysed by glutamine synthetase: Dmats_08050, glnA (Dmats_39530), glnA (Dmats_39545).
  D-Glycerate => 2-Phospho-D-glycerate. D-Glycerate + ATP <=> 2-Phospho-D-glycerate + ADP (R08572, EC 2.7.1.165). Catalysed by glycerate 2-kinase: Dmats_39415.
  Acetate => Acetyl-CoA. ATP + Acetate + CoA <=> AMP + Diphosphate + Acetyl-CoA (R00235, EC 6.2.1.1). Catalysed by acetyl-CoA synthetase: acs (Dmats_01135), Dmats_29865.
  4-Hydroxy-2-oxoglutarate <=> Pyruvate + Glyoxylate (R00470, EC 4.1.3.42). Catalysed by 2-dehydro-3-deoxyphosphogluconate aldolase / (4S)-4-hydroxy-2-oxoglutarate aldolase: eda (Dmats_35395).

## Modules complete in this genome
  Glyoxylate cycle (M00012)
  Glycine cleavage system (M00621)
